# Biosynthesis of secondary metabolites - Candidatus Zinderia insecticola
KEGG pathway zin01110
Organism: Candidatus Zinderia insecticola (Prokaryotes > Bacteria > Betaproteobacteria > Zinderia)
Genes are placed on KEGG's reference pathway by orthology. The organism may not use every step.
Only part of this genome's gene assignments is listed here.
Class: Pathway map

Tryptophan biosynthesis, chorismate => tryptophan (module M00023, complete in this genome)
1. Chorismate <=> Anthranilate. Chorismate + Ammonia <=> Anthranilate + Pyruvate + H2O (R00985, EC 4.1.3.27). Catalysed by anthranilate synthase component I: trpE (ZICARI_172); anthranilate synthase component II: trpG (ZICARI_020). Alternatively: Chorismate + L-Glutamine <=> Anthranilate + Pyruvate + L-Glutamate (R00986, EC 4.1.3.27). Catalysed by anthranilate synthase component I: trpE; anthranilate synthase component II: trpG.
2. Anthranilate <=> N-(5-Phospho-D-ribosyl)anthranilate. N-(5-Phospho-D-ribosyl)anthranilate + Diphosphate <=> Anthranilate + 5-Phospho-alpha-D-ribose 1-diphosphate (R01073, EC 2.4.2.18). Catalysed by anthranilate phosphoribosyltransferase: trpD (ZICARI_021).
3. N-(5-Phospho-D-ribosyl)anthranilate <=> 1-(2-Carboxyphenylamino)-1-deoxy-D-ribulose 5-phosphate (R03509, EC 5.3.1.24). Catalysed by phosphoribosylanthranilate isomerase: trpF (ZICARI_089).
4. 1-(2-Carboxyphenylamino)-1-deoxy-D-ribulose 5-phosphate <=> Indoleglycerol phosphate. 1-(2-Carboxyphenylamino)-1-deoxy-D-ribulose 5-phosphate <=> Indoleglycerol phosphate + CO2 + H2O (R03508, EC 4.1.1.48). Catalysed by indole-3-glycerol phosphate synthase: trpC (ZICARI_022).
5. Indoleglycerol phosphate <=> L-Tryptophan. L-Serine + Indoleglycerol phosphate <=> L-Tryptophan + D-Glyceraldehyde 3-phosphate + H2O (R02722, EC 4.2.1.20). Catalysed by tryptophan synthase alpha chain: trpA (ZICARI_087); tryptophan synthase beta chain: trpB (ZICARI_088).

Histidine biosynthesis, PRPP => histidine (module M00026, partly present)
1. 5-Phospho-alpha-D-ribose 1-diphosphate <=> 1-(5-Phospho-D-ribosyl)-ATP. 1-(5-Phospho-D-ribosyl)-ATP + Diphosphate <=> ATP + 5-Phospho-alpha-D-ribose 1-diphosphate (R01071, EC 2.4.2.17). Catalysed by ATP phosphoribosyltransferase: hisG (ZICARI_185).
2. 1-(5-Phospho-D-ribosyl)-ATP <=> Phosphoribosyl-AMP. 1-(5-Phospho-D-ribosyl)-ATP + H2O <=> Phosphoribosyl-AMP + Diphosphate (R04035, EC 3.6.1.31). Catalysed by phosphoribosyl-ATP pyrophosphohydrolase: hisI (ZICARI_178).
3. Phosphoribosyl-AMP <=> 5-(5-Phospho-D-ribosylaminoformimino)-1-(5-phosphoribosyl)-imidazole-4-carboxamide. Phosphoribosyl-AMP + H2O <=> 5-(5-Phospho-D-ribosylaminoformimino)-1-(5-phosphoribosyl)-imidazole-4-carboxamide (R04037, EC 3.5.4.19). Catalysed by phosphoribosyl-AMP cyclohydrolase: hisE (ZICARI_179).
4. 5-(5-Phospho-D-ribosylaminoformimino)-1-(5-phosphoribosyl)-imidazole-4-carboxamide <=> N-(5'-Phospho-D-1'-ribulosylformimino)-5-amino-1-(5''-phospho-D-ribosyl)-4-imidazolecarboxamide (R04640, EC 5.3.1.16). Catalysed by phosphoribosylformimino-5-aminoimidazole carboxamide ribotide isomerase: hisA (ZICARI_181).
5. N-(5'-Phospho-D-1'-ribulosylformimino)-5-amino-1-(5''-phospho-D-ribosyl)-4-imidazolecarboxamide <=> D-erythro-1-(Imidazol-4-yl)glycerol 3-phosphate. N-(5'-Phospho-D-1'-ribulosylformimino)-5-amino-1-(5''-phospho-D-ribosyl)-4-imidazolecarboxamide + L-Glutamine <=> D-erythro-1-(Imidazol-4-yl)glycerol 3-phosphate + 1-(5'-Phosphoribosyl)-5-amino-4-imidazolecarboxamide + L-Glutamate (R04558, EC 4.3.2.10). Catalysed by imidazole glycerol-phosphate synthase subunit HisF: hisF (ZICARI_180); imidazole glycerol-phosphate synthase subunit HisH: hisH (ZICARI_182).
6. D-erythro-1-(Imidazol-4-yl)glycerol 3-phosphate <=> 3-(Imidazol-4-yl)-2-oxopropyl phosphate. D-erythro-1-(Imidazol-4-yl)glycerol 3-phosphate <=> 3-(Imidazol-4-yl)-2-oxopropyl phosphate + H2O (R03457, EC 4.2.1.19). Catalysed by imidazoleglycerol-phosphate dehydratase: hisB (ZICARI_183).
7. 3-(Imidazol-4-yl)-2-oxopropyl phosphate <=> L-Histidinol phosphate. L-Histidinol phosphate + 2-Oxoglutarate <=> 3-(Imidazol-4-yl)-2-oxopropyl phosphate + L-Glutamate (R03243, EC 2.6.1.9). Catalysed by histidinol-phosphate aminotransferase: hisC (ZICARI_150).
8. L-Histidinol phosphate <=> L-Histidinol. Reaction R03013.
9. L-Histidinol <=> L-Histidinal. L-Histidinol + NAD+ <=> L-Histidinal + NADH + H+ (R03012, EC 1.1.1.23). Catalysed by histidinol dehydrogenase: hisD (ZICARI_184).
10. L-Histidinal <=> L-Histidine. L-Histidinal + H2O + NAD+ <=> L-Histidine + NADH + H+ (R01163, EC 1.1.1.23). Catalysed by histidinol dehydrogenase: hisD.

Further reactions
  L-Glutamate <=> L-Glutamyl-tRNA(Glu). tRNA(Glu) + L-Glutamate + ATP <=> L-Glutamyl-tRNA(Glu) + Diphosphate + AMP (R05578, EC 6.1.1.17). Catalysed by glutamyl-tRNA synthetase: gltX (ZICARI_070).
  Glycine <=> Ammonia. Glycine + Tetrahydrofolate + NAD+ <=> 5,10-Methylenetetrahydrofolate + Ammonia + CO2 + NADH + H+ (R01221, EC 1.4.1.27). Catalysed by dihydrolipoyl dehydrogenase: lpd (ZICARI_165).
  GTP <=> 2,5-Diamino-6-(5-phospho-D-ribosylamino)pyrimidin-4(3H)-one. GTP + 4 H2O <=> Formate + 2,5-Diamino-6-(5-phospho-D-ribosylamino)pyrimidin-4(3H)-one + 2 Orthophosphate (R00425, EC 3.5.4.25). Catalysed by GTP cyclohydrolase II: ribA (ZICARI_166).
  2,5-Diamino-6-(5-phospho-D-ribosylamino)pyrimidin-4(3H)-one <=> 5-Amino-6-(5'-phosphoribosylamino)uracil. 2,5-Diamino-6-(5-phospho-D-ribosylamino)pyrimidin-4(3H)-one + H2O <=> 5-Amino-6-(5'-phosphoribosylamino)uracil + Ammonia (R03459, EC 3.5.4.26). Catalysed by diaminohydroxyphosphoribosylaminopyrimidine deaminase / 5-amino-6-(5-phosphoribosylamino)uracil reductase: ribD (ZICARI_011).
  5-Amino-6-(5'-phosphoribosylamino)uracil <=> 5-Amino-6-(5'-phospho-D-ribitylamino)uracil. 5-Amino-6-(5'-phospho-D-ribitylamino)uracil + NADP+ <=> 5-Amino-6-(5'-phosphoribosylamino)uracil + NADPH + H+ (R03458, EC 1.1.1.193). Catalysed by diaminohydroxyphosphoribosylaminopyrimidine deaminase / 5-amino-6-(5-phosphoribosylamino)uracil reductase: ribD.
  5-Amino-6-(1-D-ribitylamino)uracil + L-3,4-Dihydroxybutan-2-one 4-phosphate <=> 6,7-Dimethyl-8-(D-ribityl)lumazine. 5-Amino-6-(1-D-ribitylamino)uracil + L-3,4-Dihydroxybutan-2-one 4-phosphate <=> 6,7-Dimethyl-8-(D-ribityl)lumazine + 2 H2O + Orthophosphate (R04457, EC 2.5.1.78). Catalysed by 6,7-dimethyl-8-ribityllumazine synthase: ribH (ZICARI_015).
  6,7-Dimethyl-8-(D-ribityl)lumazine <=> Riboflavin. 2 6,7-Dimethyl-8-(D-ribityl)lumazine <=> Riboflavin + 5-Amino-6-(1-D-ribitylamino)uracil (R00066, EC 2.5.1.9). Catalysed by riboflavin synthase: ribE (ZICARI_010).
  Uroporphyrinogen III <=> Precorrin 2. 2 S-Adenosyl-L-methionine + Uroporphyrinogen III <=> 2 S-Adenosyl-L-homocysteine + Precorrin 2 (R03194, EC 2.1.1.107). Catalysed by uroporphyrin-III C-methyltransferase: cysG (ZICARI_141).
  Indoleglycerol phosphate <=> Indole. Indoleglycerol phosphate <=> Indole + D-Glyceraldehyde 3-phosphate (R02340, EC 4.2.1.20). Catalysed by tryptophan synthase alpha chain: trpA; tryptophan synthase beta chain: trpB.
  Shikimate <=> Shikimate 3-phosphate. ATP + Shikimate <=> ADP + Shikimate 3-phosphate (R02412, EC 2.7.1.71). Catalysed by shikimate kinase: aroK (ZICARI_171).
  Shikimate 3-phosphate <=> 5-O-(1-Carboxyvinyl)-3-phosphoshikimate. Phosphoenolpyruvate + Shikimate 3-phosphate <=> Orthophosphate + 5-O-(1-Carboxyvinyl)-3-phosphoshikimate (R03460, EC 2.5.1.19). Catalysed by 3-phosphoshikimate 1-carboxyvinyltransferase: aroA (ZICARI_036).
  5-O-(1-Carboxyvinyl)-3-phosphoshikimate <=> Chorismate. 5-O-(1-Carboxyvinyl)-3-phosphoshikimate <=> Chorismate + Orthophosphate (R01714, EC 4.2.3.5). Catalysed by chorismate synthase: aroC (ZICARI_055).
  Phenylpyruvate <=> L-Phenylalanine. L-Phenylalanine + 2-Oxoglutarate <=> Phenylpyruvate + L-Glutamate (R00694, EC 2.6.1.9). Catalysed by histidinol-phosphate aminotransferase: hisC.
  Pyruvate <=> Acetyl-CoA. Pyruvate + CoA + NAD+ <=> Acetyl-CoA + CO2 + NADH + H+ (R00209, EC 1.2.1.104). Catalysed by dihydrolipoyl dehydrogenase: lpd.
  L-Tyrosine <=> 3-(4-Hydroxyphenyl)pyruvate. L-Tyrosine + 2-Oxoglutarate <=> 3-(4-Hydroxyphenyl)pyruvate + L-Glutamate (R00734, EC 2.6.1.9). Catalysed by histidinol-phosphate aminotransferase: hisC.
  2-Oxoglutarate <=> Succinyl-CoA. 2-Oxoglutarate + CoA + NAD+ <=> Succinyl-CoA + CO2 + NADH + H+ (R08549, EC 1.2.1.105). Catalysed by 2-oxoglutarate dehydrogenase E1 component: sucA (ZICARI_163); dihydrolipoyl dehydrogenase: lpd; 2-oxoglutarate dehydrogenase E2 component (dihydrolipoamide succinyltransferase): sucB (ZICARI_164).
  Heme <=> Heme O. Heme + H2O + trans,trans-Farnesyl diphosphate <=> Heme O + Diphosphate (R07411, EC 2.5.1.141). Catalysed by heme o synthase: cyoE (ZICARI_230).
  L-Homocysteine <=> L-Methionine. 5-Methyltetrahydropteroyltri-L-glutamate + L-Homocysteine <=> Tetrahydropteroyltri-L-glutamate + L-Methionine (R04405, EC 2.1.1.14). Catalysed by 5-methyltetrahydropteroyltriglutamate--homocysteine methyltransferase: metE (ZICARI_228).
  ADP <=> ATP. ATP + NDP <=> ADP + Nucleoside triphosphate (R00331, EC 2.7.4.6). Catalysed by nucleoside-diphosphate kinase: ndk (ZICARI_122).
  D-Ribose 5-phosphate <=> 5-Phospho-alpha-D-ribose 1-diphosphate. ATP + D-Ribose 5-phosphate <=> AMP + 5-Phospho-alpha-D-ribose 1-diphosphate (R01049, EC 2.7.6.1). Catalysed by ribose-phosphate pyrophosphokinase: prs (ZICARI_034).
  2-Oxoadipate <=> Glutaryl-CoA. 2-Oxoadipate + CoA + NAD+ <=> Glutaryl-CoA + CO2 + NADH + H+ (R01933, EC 1.2.1.-). Catalysed by dihydrolipoyl dehydrogenase: lpd; 2-oxoglutarate dehydrogenase E2 component (dihydrolipoamide succinyltransferase): sucB.
  Indole <=> L-Tryptophan. L-Serine + Indole <=> L-Tryptophan + H2O (R00674, EC 4.2.1.20). Catalysed by tryptophan synthase alpha chain: trpA; tryptophan synthase beta chain: trpB.
  L-Homoserine <=> O-Succinyl-L-homoserine. Succinyl-CoA + L-Homoserine <=> CoA + O-Succinyl-L-homoserine (R01777, EC 2.3.1.46). Catalysed by homoserine O-acetyltransferase/O-succinyltransferase: metX (ZICARI_042).
  Sulfate <=> Adenylyl sulfate. ATP + Sulfate <=> Diphosphate + Adenylyl sulfate (R00529, EC 2.7.7.4). Catalysed by sulfate adenylyltransferase subunit 1: cysN (ZICARI_142); sulfate adenylyltransferase subunit 2: cysD (ZICARI_143).
  Enzyme N6-(dihydrolipoyl)lysine + NAD+ <=> Enzyme N6-(lipoyl)lysine + NADH + H+ (R07618, EC 1.8.1.4). Catalysed by dihydrolipoyl dehydrogenase: lpd.

Modules complete in this genome
  Tryptophan biosynthesis, chorismate => tryptophan (M00023)
